AGORA2 Acinetobacter baumannii ABNIH5: Fructose and mannose metabolism
Organism: Acinetobacter baumannii ABNIH5
3 reactions and 4 genes.

reaction | equation | compartment | EC | gene rule | PMID
FBA2: D-Fructose 1-Phosphate D-Glyceraldehyde-3-Phosphate-Lyase | D-Fructose 1-phosphate <=> Dihydroxyacetone phosphate + D-Glyceraldehyde | cytosol | 4.1.2.13 | Acinetobacter_baumannii_ABNIH5__.RAST.CDS.343 | -
PMANM: Phosphomannomutase | D-Mannose 1-phosphate <=> D-Mannose 6-phosphate | cytosol | 5.4.2.8 | Acinetobacter_baumannii_ABNIH5__.RAST.CDS.3525 or Acinetobacter_baumannii_ABNIH5__.RAST.CDS.495 | -
MAN6PI: Mannose-6-Phosphate Isomerase | D-Mannose 6-phosphate <=> D-Fructose 6-phosphate | cytosol | 5.3.1.8 | Acinetobacter_baumannii_ABNIH5__.RAST.CDS.2579 | -